Lysine degradation - Pantoea ananatis LMG 5342
KEGG pathway plf00310
Organism: Pantoea ananatis LMG 5342 (Prokaryotes > Bacteria > Enterobacteria > Pantoea)
Projected from a reference pathway through KEGG orthologs, so not all of it need apply to this organism.
Class: Metabolism > Amino acid metabolism

Reactions
* 5-Aminopentanoate <=> 5-Oxopentanoate. 5-Aminopentanoate + 2-Oxoglutarate <=> 5-Oxopentanoate + L-Glutamate (R02274, EC 2.6.1.48). Catalysed by 4-aminobutyrate aminotransferase / (S)-3-amino-2-methylpropionate transaminase / 5-aminovalerate transaminase: gabT (PANA5342_1689).
* 5-Oxopentanoate <=> Glutarate. 5-Oxopentanoate + NAD+ + H2O <=> Glutarate + NADH + H+ (R02401, EC 1.2.1.20). Catalysed by succinate-semialdehyde dehydrogenase / glutarate-semialdehyde dehydrogenase: gabD1 (PANA5342_0488), gabD3 (PANA5342_1675), PANA5342_2869.
* Crotonoyl-CoA => (S)-3-Hydroxybutanoyl-CoA. (S)-3-Hydroxybutanoyl-CoA <=> Crotonoyl-CoA + H2O (R03026, EC 4.2.1.17). Catalysed by 3-hydroxyacyl-CoA dehydrogenase / enoyl-CoA hydratase / 3-hydroxybutyryl-CoA epimerase: fadJ (PANA5342_1361); 3-hydroxyacyl-CoA dehydrogenase / enoyl-CoA hydratase / 3-hydroxybutyryl-CoA epimerase / enoyl-CoA isomerase: fadB (PANA5342_4226).
* (S)-3-Hydroxybutanoyl-CoA <=> Acetoacetyl-CoA. (S)-3-Hydroxybutanoyl-CoA + NAD+ <=> Acetoacetyl-CoA + NADH + H+ (R01975, EC 1.1.1.35). Catalysed by 3-hydroxyacyl-CoA dehydrogenase / enoyl-CoA hydratase / 3-hydroxybutyryl-CoA epimerase: fadJ; 3-hydroxyacyl-CoA dehydrogenase / enoyl-CoA hydratase / 3-hydroxybutyryl-CoA epimerase / enoyl-CoA isomerase: fadB.
* L-Lysine <=> D-Lysine (R00460, EC 5.1.1.10). Catalysed by amino-acid racemase: ygeA (PANA5342_p10235).
* 2-Oxoadipate => (R)-2-Hydroxyglutarate. 2-Oxoadipate + Oxygen <=> (R)-2-Hydroxyglutarate + CO2 (R13011, EC 1.13.11.93). Catalysed by 2-oxoadipate dioxygenase/decarboxylase: ydcJ (PANA5342_2187).
* [Dihydrolipoyllysine-residue succinyltransferase] S-glutaryldihydrolipoyllysine => Glutaryl-CoA. Glutaryl-CoA + Enzyme N6-(dihydrolipoyl)lysine <=> CoA + [Dihydrolipoyllysine-residue succinyltransferase] S-glutaryldihydrolipoyllysine (R02571, EC 2.3.1.61). Catalysed by 2-oxoglutarate dehydrogenase E2 component (dihydrolipoamide succinyltransferase): sucB (PANA5342_3113).
* Enzyme N6-(dihydrolipoyl)lysine => Enzyme N6-(lipoyl)lysine. Enzyme N6-(dihydrolipoyl)lysine + NAD+ <=> Enzyme N6-(lipoyl)lysine + NADH + H+ (R07618, EC 1.8.1.4). Catalysed by dihydrolipoyl dehydrogenase: lpdA (PANA5342_3565).
* L-Lysine => Cadaverine. L-Lysine <=> Cadaverine + CO2 (R00462, EC 4.1.1.18). Catalysed by lysine decarboxylase: ldcC (PANA5342_3498).
* L-Hydroxylysine => 5-Phosphooxy-L-lysine. GTP + L-Hydroxylysine <=> GDP + 5-Phosphooxy-L-lysine (R03378, EC 2.7.1.81). Catalysed by hydroxylysine kinase: atrB (PANA5342_2390).
* 4-Trimethylammoniobutanal => 4-Trimethylammoniobutanoate. 4-Trimethylammoniobutanal + NAD+ + H2O <=> 4-Trimethylammoniobutanoate + NADH + H+ (R03283, EC 1.2.1.3). Catalysed by aldehyde dehydrogenase (NAD+): aldH (PANA5342_1676), aldA3 (PANA5342_2244).
